A KEGG organism pathway
Organism: Serratia sp. AS13 (Prokaryotes > Bacteria > Enterobacteria > Serratia)
Genes are placed on KEGG's reference pathway by orthology. The organism may not use every step.

## Reaction sequence 1
1. Acetyl-CoA + Oxaloacetate <=> Citrate. Citrate + CoA <=> Acetyl-CoA + H2O + Oxaloacetate (R00351, EC 2.3.3.1, 2.3.3.5). Catalysed by citrate synthase: SerAS13_1234; 2-methylcitrate synthase: SerAS13_4250.
2. Citrate <=> cis-Aconitate. Citrate <=> cis-Aconitate + H2O (R01325, EC 4.2.1.3). Catalysed by aconitate hydratase: SerAS13_2651; aconitate hydratase 2 / 2-methylisocitrate dehydratase: SerAS13_4212.
3. cis-Aconitate <=> Isocitrate. Isocitrate <=> cis-Aconitate + H2O (R01900, EC 4.2.1.3). Catalysed by aconitate hydratase: SerAS13_2651; aconitate hydratase 2 / 2-methylisocitrate dehydratase: SerAS13_4212.
4. Isocitrate => Glyoxylate. Isocitrate <=> Succinate + Glyoxylate (R00479, EC 4.1.3.1). Catalysed by isocitrate/methylisocitrate lyase: SerAS13_4600.
5. Acetyl-CoA + Glyoxylate <=> (S)-Malate. (S)-Malate + CoA <=> Acetyl-CoA + H2O + Glyoxylate (R00472, EC 2.3.3.9). Catalysed by malate synthase: SerAS13_4601.
6. (S)-Malate <=> Oxaloacetate. (S)-Malate + NAD+ <=> Oxaloacetate + NADH + H+ (R00342, EC 1.1.1.37). Catalysed by malate dehydrogenase: SerAS13_0409.

## Further reactions
- (2S)-Ethylmalonyl-CoA <=> (2R)-Ethylmalonyl-CoA (R09979, EC 5.1.99.1). Catalysed by methylmalonyl-CoA/ethylmalonyl-CoA epimerase: SerAS13_2536.
- (S)-Methylmalonyl-CoA => (R)-Methylmalonyl-CoA. (R)-Methylmalonyl-CoA <=> (S)-Methylmalonyl-CoA (R02765, EC 5.1.99.1). Catalysed by methylmalonyl-CoA/ethylmalonyl-CoA epimerase: SerAS13_2536.
- 2-Phosphoglycolate => Glycolate. 2-Phosphoglycolate + H2O <=> Glycolate + Orthophosphate (R01334, EC 3.1.3.18). Catalysed by phosphoglycolate phosphatase: SerAS13_4693.
- Hydrogen peroxide => Oxygen. 2 Hydrogen peroxide <=> Oxygen + 2 H2O (R00009, EC 1.11.1.6). Catalysed by catalase: SerAS13_3476.
- Glycine => L-Serine. 5,10-Methylenetetrahydrofolate + Glycine + H2O <=> Tetrahydrofolate + L-Serine (R00945, EC 2.1.2.1). Catalysed by glycine hydroxymethyltransferase: SerAS13_3840.
- Hydroxypyruvate => D-Glycerate. D-Glycerate + NAD+ <=> Hydroxypyruvate + NADH + H+ (R01388, EC 1.1.1.81). Catalysed by glyoxylate/hydroxypyruvate/2-ketogluconate reductase: SerAS13_0017; glyoxylate/hydroxypyruvate reductase: SerAS13_1882.
- Hydroxypyruvate => D-Glycerate. D-Glycerate + NADP+ <=> Hydroxypyruvate + NADPH + H+ (R01392, EC 1.1.1.79, 1.1.1.81). Catalysed by glyoxylate/hydroxypyruvate/2-ketogluconate reductase: SerAS13_0017; glyoxylate/hydroxypyruvate reductase: SerAS13_1882.
- Glycine => Ammonia. Glycine + Tetrahydrofolate + NAD+ <=> 5,10-Methylenetetrahydrofolate + Ammonia + CO2 + NADH + H+ (R01221, EC 1.4.1.27). Catalysed by glycine cleavage system P protein (glycine dehydrogenase): SerAS13_4122; dihydrolipoyl dehydrogenase: SerAS13_3303, SerAS13_4213, SerAS13_4872; glycine cleavage system T protein (aminomethyltransferase): SerAS13_4124; glycine cleavage system H protein: SerAS13_4123.
- Formate <=> CO2. Formate + NAD+ <=> H+ + CO2 + NADH (R00519, EC 1.17.1.9). Catalysed by formate dehydrogenase major subunit: SerAS13_0042; formate dehydrogenase iron-sulfur subunit: SerAS13_0043; formate dehydrogenase subunit gamma: SerAS13_0044.
- Glycolate <=> Glyoxylate. Glycolate + NADP+ <=> Glyoxylate + NADPH + H+ (R00465, EC 1.1.1.79). Catalysed by glyoxylate/hydroxypyruvate/2-ketogluconate reductase: SerAS13_0017; glyoxylate/hydroxypyruvate reductase: SerAS13_1882.
- L-Glutamate => L-Glutamine. ATP + L-Glutamate + Ammonia <=> ADP + Orthophosphate + L-Glutamine (R00253, EC 6.3.1.2). Catalysed by glutamine synthetase: SerAS13_4967.
- Hydroxypyruvate <=> 2-Hydroxy-3-oxopropanoate (R01394, EC 5.3.1.22). Catalysed by hydroxypyruvate isomerase: SerAS13_2368.
- D-Glycerate => 2-Phospho-D-glycerate. D-Glycerate + ATP <=> 2-Phospho-D-glycerate + ADP (R08572, EC 2.7.1.165). Catalysed by glycerate 2-kinase: SerAS13_1070.
- Acetate => Acetyl-CoA. ATP + Acetate + CoA <=> AMP + Diphosphate + Acetyl-CoA (R00235, EC 6.2.1.1). Catalysed by acetyl-CoA synthetase: SerAS13_0258.
- 4-Hydroxy-2-oxoglutarate <=> Pyruvate + Glyoxylate (R00470, EC 4.1.3.42). Catalysed by 2-dehydro-3-deoxyphosphogluconate aldolase / (4S)-4-hydroxy-2-oxoglutarate aldolase: SerAS13_2861, SerAS13_4598.
- N-Formylderivatives => Formate. N-Formyl-L-glutamate + H2O <=> Formate + L-Glutamate (R00525, EC 3.5.1.68). Catalysed by N-formylglutamate deformylase: SerAS13_2016.
- N-Formylderivatives => Formate. 10-Formyltetrahydrofolate + H2O <=> Formate + Tetrahydrofolate (R00944, EC 3.5.1.10). Catalysed by formyltetrahydrofolate deformylase: SerAS13_2746.

## Compounds on the reference map, across all species
Oxygen; CO2; Ammonia; Pyruvate; Acetyl-CoA; L-Glutamate; 2-Oxoglutarate; Hydrogen peroxide; Acetate; Oxaloacetate; Glycine; Succinate; Glyoxylate; Formate; L-Glutamine; L-Serine; Succinyl-CoA; Propanoyl-CoA; Glycerone phosphate; Butanoyl-CoA; (S)-Malate; Citrate; Glycolate; Hydroxypyruvate; 3-Phospho-D-glycerate; Oxalate; D-Glycerate; Glycolaldehyde; Isocitrate; Oxalyl-CoA; Acetoacetyl-CoA; cis-Aconitate; meso-Tartaric acid; 2-Phospho-D-glycerate; (S)-Methylmalonyl-CoA; Formyl-CoA; Crotonoyl-CoA; Pentanoyl-CoA; (R,R)-Tartaric acid; Dihydroxyfumarate; 2-Phosphoglycolate; 4-Hydroxy-2-oxoglutarate; 2-Hydroxy-3-oxopropanoate; D-Ribulose 1,5-bisphosphate; (R)-Methylmalonyl-CoA; Ethylene glycol; Mesaconate; 3-Ethylmalate; 3-Oxalomalate; 3-Propylmalate; Formyl phosphate; 2-Hydroxy-3-oxoadipate; 2-Hydroxy-3-oxosuccinate; trans-2,3-Epoxysuccinate; (R)-3-Hydroxybutanoyl-CoA; L-threo-3-Methylaspartate; L-Malyl-CoA; L-erythro-3-Methylmalyl-CoA; 2-Methylfumaryl-CoA; N-Formylderivatives; (2S)-Ethylmalonyl-CoA; (2S)-Methylsuccinyl-CoA; (2R)-Ethylmalonyl-CoA; D-Ribulose 1-phosphate

The pathway described above: Glyoxylate and dicarboxylate metabolism - Serratia sp. AS13
KEGG pathway sra00630
Class: Metabolism > Carbohydrate metabolism

## Modules complete in this genome
- Glyoxylate cycle (M00012)
- Glycine cleavage system (M00621)

## Related pathways
- Glycolysis / Gluconeogenesis; Citrate cycle (TCA cycle); Pentose phosphate pathway; Ascorbate and aldarate metabolism; Fatty acid degradation; Purine metabolism; Alanine, aspartate and glutamate metabolism; Glycine, serine and threonine metabolism; Pyruvate metabolism; Carbon fixation by Calvin cycle; Vitamin B6 metabolism; Nitrogen metabolism
